A KEGG organism pathway
Organism: Alkaliphilus metalliredigens (Prokaryotes > Bacteria > Clostridia > Alkaliphilus) (part 1 of 6)
Genes are placed on KEGG's reference pathway by orthology. The organism may not use every step.

Reaction sequence 1:
Step 1: Acetyl-[acyl-carrier protein] + Malonyl-[acyl-carrier protein] <=> Acetoacetyl-[acp]. Acetyl-[acyl-carrier protein] + Malonyl-[acyl-carrier protein] <=> Acetoacetyl-[acp] + CO2 + Acyl-carrier protein (R04355, EC 2.3.1.179). Catalysed by 3-oxoacyl-[acyl-carrier-protein] synthase II: Amet_2753.
Step 2: Acetoacetyl-[acp] <=> (3R)-3-Hydroxybutanoyl-[acyl-carrier protein]. (3R)-3-Hydroxybutanoyl-[acyl-carrier protein] + NADP+ <=> Acetoacetyl-[acp] + NADPH + H+ (R04533, EC 1.1.1.100). Catalysed by 3-oxoacyl-[acyl-carrier protein] reductase: Amet_2755, Amet_4631.
Step 3: (3R)-3-Hydroxybutanoyl-[acyl-carrier protein] <=> But-2-enoyl-[acyl-carrier protein]. (3R)-3-Hydroxybutanoyl-[acyl-carrier protein] <=> But-2-enoyl-[acyl-carrier protein] + H2O (R04428, EC 4.2.1.59). Catalysed by 3-hydroxyacyl-[acyl-carrier-protein] dehydratase: Amet_0372.
Step 4: But-2-enoyl-[acyl-carrier protein] <=> Butyryl-[acp]. Butyryl-[acp] + NAD+ <=> But-2-enoyl-[acyl-carrier protein] + NADH + H+ (R04429, EC 1.3.1.9). Catalysed by enoyl-[acyl-carrier protein] reductase II: Amet_2757.
Step 5: Butyryl-[acp] + Malonyl-[acyl-carrier protein] <=> 3-Oxohexanoyl-[acp]. Butyryl-[acp] + Malonyl-[acyl-carrier protein] <=> 3-Oxohexanoyl-[acp] + CO2 + Acyl-carrier protein (R04952, EC 2.3.1.179). Catalysed by 3-oxoacyl-[acyl-carrier-protein] synthase II: Amet_2753.
Step 6: 3-Oxohexanoyl-[acp] <=> (3R)-3-Hydroxyhexanoyl-[acyl-carrier protein]. (3R)-3-Hydroxyhexanoyl-[acyl-carrier protein] + NADP+ <=> 3-Oxohexanoyl-[acp] + NADPH + H+ (R04953, EC 1.1.1.100). Catalysed by 3-oxoacyl-[acyl-carrier protein] reductase: Amet_2755, Amet_4631.
Step 7: (3R)-3-Hydroxyhexanoyl-[acyl-carrier protein] <=> trans-Hex-2-enoyl-[acp]. (3R)-3-Hydroxyhexanoyl-[acyl-carrier protein] <=> trans-Hex-2-enoyl-[acp] + H2O (R04954, EC 4.2.1.59). Catalysed by 3-hydroxyacyl-[acyl-carrier-protein] dehydratase: Amet_0372.
Step 8: trans-Hex-2-enoyl-[acp] <=> Hexanoyl-[acp]. Hexanoyl-[acp] + NAD+ <=> trans-Hex-2-enoyl-[acp] + NADH + H+ (R04955, EC 1.3.1.9). Catalysed by enoyl-[acyl-carrier protein] reductase II: Amet_2757.
Step 9: Hexanoyl-[acp] + Malonyl-[acyl-carrier protein] <=> 3-Oxooctanoyl-[acp]. Hexanoyl-[acp] + Malonyl-[acyl-carrier protein] <=> 3-Oxooctanoyl-[acp] + CO2 + Acyl-carrier protein (R04957, EC 2.3.1.179). Catalysed by 3-oxoacyl-[acyl-carrier-protein] synthase II: Amet_2753.
Step 10: 3-Oxooctanoyl-[acp] <=> (3R)-3-Hydroxyoctanoyl-[acyl-carrier protein]. (3R)-3-Hydroxyoctanoyl-[acyl-carrier protein] + NADP+ <=> 3-Oxooctanoyl-[acp] + NADPH + H+ (R04536, EC 1.1.1.100). Catalysed by 3-oxoacyl-[acyl-carrier protein] reductase: Amet_2755, Amet_4631.
Step 11: (3R)-3-Hydroxyoctanoyl-[acyl-carrier protein] <=> trans-Oct-2-enoyl-[acp]. (3R)-3-Hydroxyoctanoyl-[acyl-carrier protein] <=> trans-Oct-2-enoyl-[acp] + H2O (R04537, EC 4.2.1.59). Catalysed by 3-hydroxyacyl-[acyl-carrier-protein] dehydratase: Amet_0372.
Step 12: trans-Oct-2-enoyl-[acp] <=> Octanoyl-[acp]. Octanoyl-[acp] + NAD+ <=> trans-Oct-2-enoyl-[acp] + NADH + H+ (R04958, EC 1.3.1.9). Catalysed by enoyl-[acyl-carrier protein] reductase II: Amet_2757.
Step 13: Octanoyl-[acp] + Malonyl-[acyl-carrier protein] <=> 3-Oxodecanoyl-[acp]. Octanoyl-[acp] + Malonyl-[acyl-carrier protein] <=> 3-Oxodecanoyl-[acp] + CO2 + Acyl-carrier protein (R04960, EC 2.3.1.179). Catalysed by 3-oxoacyl-[acyl-carrier-protein] synthase II: Amet_2753.
Step 14: 3-Oxodecanoyl-[acp] <=> (3R)-3-Hydroxydecanoyl-[acyl-carrier protein]. (3R)-3-Hydroxydecanoyl-[acyl-carrier protein] + NADP+ <=> 3-Oxodecanoyl-[acp] + NADPH (R04534, EC 1.1.1.100). Catalysed by 3-oxoacyl-[acyl-carrier protein] reductase: Amet_2755, Amet_4631.
Step 15: (3R)-3-Hydroxydecanoyl-[acyl-carrier protein] <=> trans-Dec-2-enoyl-[acp]. (3R)-3-Hydroxydecanoyl-[acyl-carrier protein] <=> trans-Dec-2-enoyl-[acp] + H2O (R04535, EC 4.2.1.59). Catalysed by 3-hydroxyacyl-[acyl-carrier-protein] dehydratase: Amet_0372.
Step 16: trans-Dec-2-enoyl-[acp] <=> Decanoyl-[acp]. Decanoyl-[acp] + NAD+ <=> trans-Dec-2-enoyl-[acp] + NADH + H+ (R04961, EC 1.3.1.9). Catalysed by enoyl-[acyl-carrier protein] reductase II: Amet_2757.
Step 17: Decanoyl-[acp] + Malonyl-[acyl-carrier protein] <=> 3-Oxododecanoyl-[acp]. Decanoyl-[acp] + Malonyl-[acyl-carrier protein] <=> 3-Oxododecanoyl-[acp] + CO2 + Acyl-carrier protein (R04963, EC 2.3.1.179). Catalysed by 3-oxoacyl-[acyl-carrier-protein] synthase II: Amet_2753.
Step 18: 3-Oxododecanoyl-[acp] <=> (3R)-3-Hydroxydodecanoyl-[acyl-carrier protein]. (3R)-3-Hydroxydodecanoyl-[acyl-carrier protein] + NADP+ <=> 3-Oxododecanoyl-[acp] + NADPH + H+ (R04964, EC 1.1.1.100). Catalysed by 3-oxoacyl-[acyl-carrier protein] reductase: Amet_2755, Amet_4631.
Step 19: (3R)-3-Hydroxydodecanoyl-[acyl-carrier protein] <=> trans-Dodec-2-enoyl-[acp]. (3R)-3-Hydroxydodecanoyl-[acyl-carrier protein] <=> trans-Dodec-2-enoyl-[acp] + H2O (R04965, EC 4.2.1.59). Catalysed by 3-hydroxyacyl-[acyl-carrier-protein] dehydratase: Amet_0372.
Step 20: trans-Dodec-2-enoyl-[acp] <=> Dodecanoyl-[acyl-carrier protein]. Dodecanoyl-[acyl-carrier protein] + NAD+ <=> trans-Dodec-2-enoyl-[acp] + NADH + H+ (R04724, EC 1.3.1.9). Catalysed by enoyl-[acyl-carrier protein] reductase II: Amet_2757.
Step 21: Dodecanoyl-[acyl-carrier protein] + Malonyl-[acyl-carrier protein] <=> 3-Oxotetradecanoyl-[acp]. Dodecanoyl-[acyl-carrier protein] + Malonyl-[acyl-carrier protein] <=> 3-Oxotetradecanoyl-[acp] + CO2 + Acyl-carrier protein (R04726, EC 2.3.1.179). Catalysed by 3-oxoacyl-[acyl-carrier-protein] synthase II: Amet_2753.
Step 22: 3-Oxotetradecanoyl-[acp] <=> (3R)-3-Hydroxytetradecanoyl-[acyl-carrier protein]. (3R)-3-Hydroxytetradecanoyl-[acyl-carrier protein] + NADP+ <=> 3-Oxotetradecanoyl-[acp] + NADPH + H+ (R04566, EC 1.1.1.100). Catalysed by 3-oxoacyl-[acyl-carrier protein] reductase: Amet_2755, Amet_4631.
Step 23: (3R)-3-Hydroxytetradecanoyl-[acyl-carrier protein] <=> trans-Tetradec-2-enoyl-[acp]. (3R)-3-Hydroxytetradecanoyl-[acyl-carrier protein] <=> trans-Tetradec-2-enoyl-[acp] + H2O (R04568, EC 4.2.1.59). Catalysed by 3-hydroxyacyl-[acyl-carrier-protein] dehydratase: Amet_0372.
Step 24: trans-Tetradec-2-enoyl-[acp] <=> Tetradecanoyl-[acp]. Tetradecanoyl-[acp] + NAD+ <=> trans-Tetradec-2-enoyl-[acp] + NADH + H+ (R04966, EC 1.3.1.9). Catalysed by enoyl-[acyl-carrier protein] reductase II: Amet_2757.
Step 25: Tetradecanoyl-[acp] + Malonyl-[acyl-carrier protein] <=> 3-Oxohexadecanoyl-[acp]. Tetradecanoyl-[acp] + Malonyl-[acyl-carrier protein] <=> 3-Oxohexadecanoyl-[acp] + CO2 + Acyl-carrier protein (R04968, EC 2.3.1.179). Catalysed by 3-oxoacyl-[acyl-carrier-protein] synthase II: Amet_2753.
Step 26: 3-Oxohexadecanoyl-[acp] <=> (3R)-3-Hydroxypalmitoyl-[acyl-carrier protein]. (3R)-3-Hydroxypalmitoyl-[acyl-carrier protein] + NADP+ <=> 3-Oxohexadecanoyl-[acp] + NADPH + H+ (R04543, EC 1.1.1.100). Catalysed by 3-oxoacyl-[acyl-carrier protein] reductase: Amet_2755, Amet_4631.
Step 27: (3R)-3-Hydroxypalmitoyl-[acyl-carrier protein] <=> trans-Hexadec-2-enoyl-[acp]. (3R)-3-Hydroxypalmitoyl-[acyl-carrier protein] <=> trans-Hexadec-2-enoyl-[acp] + H2O (R04544, EC 4.2.1.59). Catalysed by 3-hydroxyacyl-[acyl-carrier-protein] dehydratase: Amet_0372.
Step 28: trans-Hexadec-2-enoyl-[acp] <=> Hexadecanoyl-[acp]. Hexadecanoyl-[acp] + NAD+ <=> trans-Hexadec-2-enoyl-[acp] + NADH + H+ (R04969, EC 1.3.1.9). Catalysed by enoyl-[acyl-carrier protein] reductase II: Amet_2757.

Reaction sequence 2:
Step 1: Uroporphyrinogen III <=> Precorrin 2. 2 S-Adenosyl-L-methionine + Uroporphyrinogen III <=> 2 S-Adenosyl-L-homocysteine + Precorrin 2 (R03194, EC 2.1.1.107). Catalysed by uroporphyrinogen III methyltransferase / synthase: Amet_0061.
Step 2: Precorrin 2 <=> Sirohydrochlorin. Precorrin 2 + NAD+ <=> Sirohydrochlorin + NADH + H+ (R03947, EC 1.3.1.76). Catalysed by precorrin-2 dehydrogenase: Amet_0059.
Step 3: Sirohydrochlorin <=> Cobalt-sirohydrochlorin. Sirohydrochlorin + Cobalt ion <=> Cobalt-sirohydrochlorin + 2 H+ (R05807, EC 4.99.1.3). Catalysed by sirohydrochlorin cobaltochelatase: Amet_0064.
Step 4: Cobalt-sirohydrochlorin <=> Cobalt-factor III. Cobalt-sirohydrochlorin + S-Adenosyl-L-methionine <=> Cobalt-factor III + S-Adenosyl-L-homocysteine (R05808, EC 2.1.1.151). Catalysed by precorrin-2/cobalt-factor-2 C20-methyltransferase: Amet_0073.
Step 5: Cobalt-factor III <=> Cobalt-precorrin 4. S-Adenosyl-L-methionine + Cobalt-factor III + Reduced acceptor <=> S-Adenosyl-L-homocysteine + Cobalt-precorrin 4 + Acceptor (R11580, EC 2.1.1.272). Catalysed by precorrin-3B C17-methyltransferase / cobalt-factor III methyltransferase: Amet_0076.
Step 6: Cobalt-precorrin 4 <=> Cobalt-precorrin 5A. Cobalt-precorrin 4 + S-Adenosyl-L-methionine <=> Cobalt-precorrin 5A + S-Adenosyl-L-homocysteine (R05810, EC 2.1.1.271). Catalysed by precorrin-4/cobalt-precorrin-4 C11-methyltransferase: Amet_0074.
Step 7: Cobalt-precorrin 5A <=> Cobalt-precorrin 5B. Cobalt-precorrin 5A + H2O <=> Cobalt-precorrin 5B + Acetaldehyde (R07772, EC 3.7.1.12). Catalysed by cobalt-precorrin 5A hydrolase: Amet_0075.
Step 8: Cobalt-precorrin 5B <=> Cobalt-precorrin 6. Cobalt-precorrin 5B + S-Adenosyl-L-methionine <=> Cobalt-precorrin 6 + S-Adenosyl-L-homocysteine (R07773, EC 2.1.1.195). Catalysed by cobalt-precorrin-5B (C1)-methyltransferase: Amet_0070.
Step 9: Cobalt-precorrin 6 <=> Cobalt-dihydro-precorrin 6. Cobalt-precorrin 6 + NADH + H+ <=> Cobalt-dihydro-precorrin 6 + NAD+ (R05812, EC 1.3.1.106). Catalysed by precorrin-6A/cobalt-precorrin-6A reductase: Amet_0077.
Step 10: Cobalt-dihydro-precorrin 6 <=> Cobalt-precorrin 7. Cobalt-dihydro-precorrin 6 + S-Adenosyl-L-methionine <=> Cobalt-precorrin 7 + S-Adenosyl-L-homocysteine + CO2 (R07774, EC 2.1.1.196). Catalysed by cobalt-precorrin-6B (C15)-methyltransferase: Amet_0072.
Step 11: Cobalt-precorrin 7 <=> Cobalt-precorrin 8. Cobalt-precorrin 7 + S-Adenosyl-L-methionine <=> Cobalt-precorrin 8 + S-Adenosyl-L-homocysteine (R07775, EC 2.1.1.289). Catalysed by cobalt-precorrin-7 (C5)-methyltransferase: Amet_0071.
Step 12: Cobalt-precorrin 8 <=> Cobyrinate (R05814, EC 5.4.99.60). Catalysed by precorrin-8X/cobalt-precorrin-8 methylmutase: Amet_0069.
Step 13: Cobyrinate <=> Cob(II)yrinate a,c diamide. Cobyrinate + 2 L-Glutamine + 2 ATP + 2 H2O <=> Cob(II)yrinate a,c diamide + 2 L-Glutamate + 2 ADP + 2 Orthophosphate (R05815, EC 6.3.5.11). Catalysed by cobyrinic acid a,c-diamide synthase: Amet_0065.

Reaction sequence 3:
Step 1: beta-D-Glucose 6-phosphate <=> D-Glucono-1,5-lactone 6-phosphate. beta-D-Glucose 6-phosphate + NADP+ <=> D-Glucono-1,5-lactone 6-phosphate + NADPH + H+ (R02736, EC 1.1.1.363, 1.1.1.49). Catalysed by glucose-6-phosphate 1-dehydrogenase: Amet_3468. Alternatively: beta-D-Glucose 6-phosphate + NAD+ <=> D-Glucono-1,5-lactone 6-phosphate + NADH + H+ (R10907, EC 1.1.1.363). Catalysed by glucose-6-phosphate 1-dehydrogenase: Amet_3468.
Step 2: D-Glucono-1,5-lactone 6-phosphate <=> 6-Phospho-D-gluconate. D-Glucono-1,5-lactone 6-phosphate + H2O <=> 6-Phospho-D-gluconate (R02035, EC 3.1.1.31). Catalysed by 6-phosphogluconolactonase: Amet_3470.
Step 3: 6-Phospho-D-gluconate <=> D-Ribulose 5-phosphate. 6-Phospho-D-gluconate + NADP+ <=> D-Ribulose 5-phosphate + CO2 + NADPH + H+ (R01528, EC 1.1.1.44). Catalysed by 6-phosphogluconate dehydrogenase: Amet_3469. Alternatively: 6-Phospho-D-gluconate + NAD+ <=> D-Ribulose 5-phosphate + CO2 + NADH + H+ (R10221, EC 1.1.1.343). Catalysed by 6-phosphogluconate dehydrogenase: Amet_3469.
Step 4: D-Ribulose 5-phosphate <=> D-Xylulose 5-phosphate (R01529, EC 5.1.3.1). Catalysed by ribulose-phosphate 3-epimerase: Amet_2777.
Step 5: From the product of step 3: D-Ribulose 5-phosphate <=> D-Ribose 5-phosphate. D-Ribose 5-phosphate <=> D-Ribulose 5-phosphate (R01056, EC 5.3.1.6). Catalysed by ribose 5-phosphate isomerase B: Amet_0338.
Step 6: D-Ribose 5-phosphate + D-Xylulose 5-phosphate <=> Sedoheptulose 7-phosphate + D-Glyceraldehyde 3-phosphate. Sedoheptulose 7-phosphate + D-Glyceraldehyde 3-phosphate <=> D-Ribose 5-phosphate + D-Xylulose 5-phosphate (R01641, EC 2.2.1.1). Catalysed by transketolase: Amet_4648.
Step 7: Sedoheptulose 7-phosphate + D-Glyceraldehyde 3-phosphate <=> D-Erythrose 4-phosphate + D-Fructose 6-phosphate (R08575, EC 2.2.1.2). Catalysed by transaldolase: Amet_0319.
Step 8: D-Erythrose 4-phosphate + D-Xylulose 5-phosphate <=> D-Fructose 6-phosphate + D-Glyceraldehyde 3-phosphate. D-Fructose 6-phosphate + D-Glyceraldehyde 3-phosphate <=> D-Erythrose 4-phosphate + D-Xylulose 5-phosphate (R01067, EC 2.2.1.1). Catalysed by transketolase: Amet_4648.
Step 9: D-Fructose 6-phosphate <=> alpha-D-Glucose 6-phosphate. alpha-D-Glucose 6-phosphate <=> D-Fructose 6-phosphate (R13199, EC 5.3.1.9). Catalysed by glucose-6-phosphate isomerase: Amet_1375.
Step 10: alpha-D-Glucose 6-phosphate <=> beta-D-Glucose 6-phosphate (R02739, EC 5.3.1.9). Catalysed by glucose-6-phosphate isomerase: Amet_1375.

Reaction sequence 4:
Step 1: Pyruvate <=> (S)-2-Acetolactate. (S)-2-Acetolactate + CO2 <=> 2 Pyruvate (R00226, EC 2.2.1.6). Catalysed by acetolactate synthase I/II/III large subunit: Amet_3400, Amet_3418; acetolactate synthase I/III small subunit: Amet_3403, Amet_3419.
Step 2: (S)-2-Acetolactate <=> 3-Hydroxy-3-methyl-2-oxobutanoic acid (R05071, EC 1.1.1.86). Catalysed by ketol-acid reductoisomerase: Amet_3402.
Step 3: 3-Hydroxy-3-methyl-2-oxobutanoic acid => (R)-2,3-Dihydroxy-3-methylbutanoate. (R)-2,3-Dihydroxy-3-methylbutanoate + NADP+ <=> 3-Hydroxy-3-methyl-2-oxobutanoic acid + NADPH + H+ (R04440, EC 1.1.1.86). Catalysed by ketol-acid reductoisomerase: Amet_3402.
Alternative to steps 2-3: (S)-2-Acetolactate => (R)-2,3-Dihydroxy-3-methylbutanoate. (R)-2,3-Dihydroxy-3-methylbutanoate + NADP+ <=> (S)-2-Acetolactate + NADPH + H+ (R04439, EC 1.1.1.86). Catalysed by ketol-acid reductoisomerase: Amet_3402.
Step 4: (R)-2,3-Dihydroxy-3-methylbutanoate <=> 3-Methyl-2-oxobutanoic acid. (R)-2,3-Dihydroxy-3-methylbutanoate <=> 3-Methyl-2-oxobutanoic acid + H2O (R04441, EC 4.2.1.9). Catalysed by dihydroxy-acid dehydratase: Amet_0502, Amet_1268, Amet_3401, Amet_3534.
Step 5: 3-Methyl-2-oxobutanoic acid <=> L-Valine. L-Valine + 2-Oxoglutarate <=> 3-Methyl-2-oxobutanoic acid + L-Glutamate (R01214, EC 2.6.1.42). Catalysed by branched-chain amino acid aminotransferase: Amet_0783, Amet_3334.
Step 6: New starting compound: 2-Oxobutanoate <=> (S)-2-Aceto-2-hydroxybutanoate. Pyruvate + 2-Oxobutanoate <=> (S)-2-Aceto-2-hydroxybutanoate + CO2 (R08648, EC 2.2.1.6). Catalysed by acetolactate synthase I/II/III large subunit: Amet_3400, Amet_3418; acetolactate synthase I/III small subunit: Amet_3403, Amet_3419.
Step 7: (S)-2-Aceto-2-hydroxybutanoate <=> (R)-3-Hydroxy-3-methyl-2-oxopentanoate (R05069, EC 1.1.1.86). Catalysed by ketol-acid reductoisomerase: Amet_3402.
Step 8: (R)-3-Hydroxy-3-methyl-2-oxopentanoate => (R)-2,3-Dihydroxy-3-methylpentanoate. (R)-2,3-Dihydroxy-3-methylpentanoate + NADP+ <=> (R)-3-Hydroxy-3-methyl-2-oxopentanoate + NADPH + H+ (R05068, EC 1.1.1.86). Catalysed by ketol-acid reductoisomerase: Amet_3402.
Step 9: (R)-2,3-Dihydroxy-3-methylpentanoate <=> (S)-3-Methyl-2-oxopentanoic acid. (R)-2,3-Dihydroxy-3-methylpentanoate <=> (S)-3-Methyl-2-oxopentanoic acid + H2O (R05070, EC 4.2.1.9). Catalysed by dihydroxy-acid dehydratase: Amet_0502, Amet_1268, Amet_3401, Amet_3534.
Step 10: (S)-3-Methyl-2-oxopentanoic acid <=> L-Isoleucine. L-Isoleucine + 2-Oxoglutarate <=> (S)-3-Methyl-2-oxopentanoic acid + L-Glutamate (R02199, EC 2.6.1.42). Catalysed by branched-chain amino acid aminotransferase: Amet_0783, Amet_3334.

Reaction sequence 5:
Step 1: 5-Phospho-alpha-D-ribose 1-diphosphate + L-Glutamine <=> 5-Phosphoribosylamine. 5-Phosphoribosylamine + Diphosphate + L-Glutamate <=> L-Glutamine + 5-Phospho-alpha-D-ribose 1-diphosphate + H2O (R01072, EC 2.4.2.14). Catalysed by amidophosphoribosyltransferase: Amet_0922.
Step 2: 5-Phosphoribosylamine <=> 5'-Phosphoribosylglycinamide. ATP + 5-Phosphoribosylamine + Glycine <=> ADP + Orthophosphate + 5'-Phosphoribosylglycinamide (R04144, EC 6.3.4.13). Catalysed by phosphoribosylamine---glycine ligase: Amet_0926.
Step 3: 5'-Phosphoribosylglycinamide <=> 5'-Phosphoribosyl-N-formylglycinamide. 10-Formyltetrahydrofolate + 5'-Phosphoribosylglycinamide <=> Tetrahydrofolate + 5'-Phosphoribosyl-N-formylglycinamide (R04325, EC 2.1.2.2). Catalysed by phosphoribosylglycinamide formyltransferase 1: Amet_0924.
Step 4: 5'-Phosphoribosyl-N-formylglycinamide <=> 2-(Formamido)-N1-(5'-phosphoribosyl)acetamidine. ATP + 5'-Phosphoribosyl-N-formylglycinamide + L-Glutamine + H2O <=> ADP + Orthophosphate + 2-(Formamido)-N1-(5'-phosphoribosyl)acetamidine + L-Glutamate (R04463, EC 6.3.5.3). Catalysed by phosphoribosylformylglycinamidine synthase subunit PurS: Amet_0919; phosphoribosylformylglycinamidine synthase subunit PurQ / glutaminase: Amet_0920; phosphoribosylformylglycinamidine synthase subunit PurL: Amet_0921.
Step 5: 2-(Formamido)-N1-(5'-phosphoribosyl)acetamidine <=> Aminoimidazole ribotide. ATP + 2-(Formamido)-N1-(5'-phosphoribosyl)acetamidine <=> ADP + Orthophosphate + Aminoimidazole ribotide (R04208, EC 6.3.3.1). Catalysed by phosphoribosylformylglycinamidine cyclo-ligase: Amet_0923.
Step 6: Aminoimidazole ribotide <=> 5-Carboxyamino-1-(5-phospho-D-ribosyl)imidazole. ATP + Aminoimidazole ribotide + HCO3- <=> ADP + Orthophosphate + 5-Carboxyamino-1-(5-phospho-D-ribosyl)imidazole (R07404, EC 6.3.4.18). Catalysed by 5-(carboxyamino)imidazole ribonucleotide synthase: Amet_0916.
Step 7: 5-Carboxyamino-1-(5-phospho-D-ribosyl)imidazole <=> 1-(5-Phospho-D-ribosyl)-5-amino-4-imidazolecarboxylate (R07405, EC 5.4.99.18). Catalysed by 5-(carboxyamino)imidazole ribonucleotide mutase: Amet_0917.
Step 8: 1-(5-Phospho-D-ribosyl)-5-amino-4-imidazolecarboxylate <=> 1-(5'-Phosphoribosyl)-5-amino-4-(N-succinocarboxamide)-imidazole. ATP + 1-(5-Phospho-D-ribosyl)-5-amino-4-imidazolecarboxylate + L-Aspartate <=> ADP + Orthophosphate + 1-(5'-Phosphoribosyl)-5-amino-4-(N-succinocarboxamide)-imidazole (R04591, EC 6.3.2.6). Catalysed by phosphoribosylaminoimidazole-succinocarboxamide synthase: Amet_0918.
Step 9: 1-(5'-Phosphoribosyl)-5-amino-4-(N-succinocarboxamide)-imidazole <=> 1-(5'-Phosphoribosyl)-5-amino-4-imidazolecarboxamide. 1-(5'-Phosphoribosyl)-5-amino-4-(N-succinocarboxamide)-imidazole <=> Fumarate + 1-(5'-Phosphoribosyl)-5-amino-4-imidazolecarboxamide (R04559, EC 4.3.2.2). Catalysed by adenylosuccinate lyase: Amet_2652.
Step 10: 1-(5'-Phosphoribosyl)-5-amino-4-imidazolecarboxamide <=> 1-(5'-Phosphoribosyl)-5-formamido-4-imidazolecarboxamide. 10-Formyltetrahydrofolate + 1-(5'-Phosphoribosyl)-5-amino-4-imidazolecarboxamide <=> Tetrahydrofolate + 1-(5'-Phosphoribosyl)-5-formamido-4-imidazolecarboxamide (R04560, EC 2.1.2.3). Catalysed by phosphoribosylaminoimidazolecarboxamide formyltransferase / IMP cyclohydrolase: Amet_0925.
Step 11: 1-(5'-Phosphoribosyl)-5-formamido-4-imidazolecarboxamide <=> IMP. IMP + H2O <=> 1-(5'-Phosphoribosyl)-5-formamido-4-imidazolecarboxamide (R01127, EC 3.5.4.10). Catalysed by phosphoribosylaminoimidazolecarboxamide formyltransferase / IMP cyclohydrolase: Amet_0925.

Reaction sequence 6:
Step 1: 5-Phospho-alpha-D-ribose 1-diphosphate <=> 1-(5-Phospho-D-ribosyl)-ATP. 1-(5-Phospho-D-ribosyl)-ATP + Diphosphate <=> ATP + 5-Phospho-alpha-D-ribose 1-diphosphate (R01071, EC 2.4.2.17). Catalysed by ATP phosphoribosyltransferase: Amet_0571; ATP phosphoribosyltransferase regulatory subunit: Amet_0570.
Step 2: 1-(5-Phospho-D-ribosyl)-ATP <=> Phosphoribosyl-AMP. 1-(5-Phospho-D-ribosyl)-ATP + H2O <=> Phosphoribosyl-AMP + Diphosphate (R04035, EC 3.6.1.31). Catalysed by phosphoribosyl-AMP cyclohydrolase / phosphoribosyl-ATP pyrophosphohydrolase: Amet_0578.
Step 3: Phosphoribosyl-AMP <=> 5-(5-Phospho-D-ribosylaminoformimino)-1-(5-phosphoribosyl)-imidazole-4-carboxamide. Phosphoribosyl-AMP + H2O <=> 5-(5-Phospho-D-ribosylaminoformimino)-1-(5-phosphoribosyl)-imidazole-4-carboxamide (R04037, EC 3.5.4.19). Catalysed by phosphoribosyl-AMP cyclohydrolase / phosphoribosyl-ATP pyrophosphohydrolase: Amet_0578.
Step 4: 5-(5-Phospho-D-ribosylaminoformimino)-1-(5-phosphoribosyl)-imidazole-4-carboxamide <=> N-(5'-Phospho-D-1'-ribulosylformimino)-5-amino-1-(5''-phospho-D-ribosyl)-4-imidazolecarboxamide (R04640, EC 5.3.1.16). Catalysed by phosphoribosylformimino-5-aminoimidazole carboxamide ribotide isomerase: Amet_0576.
Step 5: N-(5'-Phospho-D-1'-ribulosylformimino)-5-amino-1-(5''-phospho-D-ribosyl)-4-imidazolecarboxamide <=> D-erythro-1-(Imidazol-4-yl)glycerol 3-phosphate. N-(5'-Phospho-D-1'-ribulosylformimino)-5-amino-1-(5''-phospho-D-ribosyl)-4-imidazolecarboxamide + L-Glutamine <=> D-erythro-1-(Imidazol-4-yl)glycerol 3-phosphate + 1-(5'-Phosphoribosyl)-5-amino-4-imidazolecarboxamide + L-Glutamate (R04558, EC 4.3.2.10). Catalysed by imidazole glycerol-phosphate synthase subunit HisF: Amet_0577; imidazole glycerol-phosphate synthase subunit HisH: Amet_0575.
Step 6: D-erythro-1-(Imidazol-4-yl)glycerol 3-phosphate <=> 3-(Imidazol-4-yl)-2-oxopropyl phosphate. D-erythro-1-(Imidazol-4-yl)glycerol 3-phosphate <=> 3-(Imidazol-4-yl)-2-oxopropyl phosphate + H2O (R03457, EC 4.2.1.19). Catalysed by imidazoleglycerol-phosphate dehydratase: Amet_0574.
Step 7: 3-(Imidazol-4-yl)-2-oxopropyl phosphate <=> L-Histidinol phosphate. L-Histidinol phosphate + 2-Oxoglutarate <=> 3-(Imidazol-4-yl)-2-oxopropyl phosphate + L-Glutamate (R03243, EC 2.6.1.9). Catalysed by histidinol-phosphate aminotransferase: Amet_0573, Amet_4516.
Step 8: L-Histidinol phosphate <=> L-Histidinol. L-Histidinol phosphate + H2O <=> L-Histidinol + Orthophosphate (R03013, EC 3.1.3.15). Catalysed by histidinol-phosphatase (PHP family): Amet_3162, Amet_3545.
Step 9: L-Histidinol <=> L-Histidinal. L-Histidinol + NAD+ <=> L-Histidinal + NADH + H+ (R03012, EC 1.1.1.23). Catalysed by histidinol dehydrogenase: Amet_0572.
Step 10: L-Histidinal <=> L-Histidine. L-Histidinal + H2O + NAD+ <=> L-Histidine + NADH + H+ (R01163, EC 1.1.1.23). Catalysed by histidinol dehydrogenase: Amet_0572.

Reaction sequence 7:
Step 1: alpha-D-Glucose <=> alpha-D-Glucose 6-phosphate. ATP + alpha-D-Glucose <=> ADP + alpha-D-Glucose 6-phosphate (R01786, EC 2.7.1.2). Catalysed by glucokinase: Amet_4121.
Step 2: alpha-D-Glucose 6-phosphate <=> D-Fructose 6-phosphate. Reaction R13199 (Amet_1375), as in step 9 of reaction sequence 3.
Step 3: D-Fructose 6-phosphate <=> D-Fructose 1,6-bisphosphate. ATP + D-Fructose 6-phosphate <=> ADP + D-Fructose 1,6-bisphosphate (R00756, EC 2.7.1.11). Catalysed by 6-phosphofructokinase 1: Amet_4069.
Step 4: D-Fructose 1,6-bisphosphate <=> Glycerone phosphate + D-Glyceraldehyde 3-phosphate (R01068, EC 4.1.2.13). Catalysed by fructose-bisphosphate aldolase, class II: Amet_3675.
Step 5: Glycerone phosphate <=> D-Glyceraldehyde 3-phosphate. D-Glyceraldehyde 3-phosphate <=> Glycerone phosphate (R01015, EC 5.3.1.1). Catalysed by triosephosphate isomerase (TIM): Amet_3578.
Step 6: D-Glyceraldehyde 3-phosphate <=> 3-Phospho-D-glyceroyl phosphate. D-Glyceraldehyde 3-phosphate + Orthophosphate + NAD+ <=> 3-Phospho-D-glyceroyl phosphate + NADH + H+ (R01061, EC 1.2.1.12). Catalysed by glyceraldehyde 3-phosphate dehydrogenase (phosphorylating): Amet_3580, Amet_3679.
Step 7: 3-Phospho-D-glyceroyl phosphate <=> 3-Phospho-D-glycerate. ATP + 3-Phospho-D-glycerate <=> ADP + 3-Phospho-D-glyceroyl phosphate (R01512, EC 2.7.2.3). Catalysed by phosphoglycerate kinase: Amet_3579.
Step 8: 3-Phospho-D-glycerate <=> 2-Phospho-D-glycerate. 2-Phospho-D-glycerate <=> 3-Phospho-D-glycerate (R01518, EC 5.4.2.12). Catalysed by 2,3-bisphosphoglycerate-independent phosphoglycerate mutase: Amet_3577.
Step 9: 2-Phospho-D-glycerate <=> Phosphoenolpyruvate. 2-Phospho-D-glycerate <=> Phosphoenolpyruvate + H2O (R00658, EC 4.2.1.11). Catalysed by enolase 1/2/3: Amet_3576.
Step 10: Phosphoenolpyruvate <=> Pyruvate. ATP + Pyruvate <=> ADP + Phosphoenolpyruvate (R00200, EC 2.7.1.40). Catalysed by pyruvate kinase: Amet_4068.

Reaction sequence 8:
Step 1: Cob(II)yrinate a,c diamide <=> Adenosyl cobyrinate a,c diamide. 2 ATP + 2 Cob(II)yrinate a,c diamide + [Reduced NADPH---hemoprotein reductase] <=> 2 Triphosphate + 2 Adenosyl cobyrinate a,c diamide + [Oxidized NADPH---hemoprotein reductase] (R12184, EC 2.5.1.17). Catalysed by cob(I)alamin adenosyltransferase: Amet_2904; cob(I)alamin adenosyltransferase: Amet_3622.
Step 2: Adenosyl cobyrinate a,c diamide <=> Adenosyl cobyrinate hexaamide. Adenosyl cobyrinate a,c diamide + 4 L-Glutamine + 4 ATP + 4 H2O <=> Adenosyl cobyrinate hexaamide + 4 L-Glutamate + 4 Orthophosphate + 4 ADP (R05225, EC 6.3.5.10). Catalysed by adenosylcobyric acid synthase: Amet_3616.
Step 3: Adenosyl cobyrinate hexaamide <=> Adenosyl cobinamide. ATP + Adenosyl cobyrinate hexaamide + (R)-1-Aminopropan-2-ol <=> ADP + Orthophosphate + Adenosyl cobinamide (R07302, EC 6.3.1.10). Catalysed by adenosylcobinamide-phosphate synthase: Amet_3615.
Step 4: Adenosyl cobinamide <=> Adenosyl cobinamide phosphate. Adenosyl cobinamide + ATP <=> Adenosyl cobinamide phosphate + ADP (R05221, EC 2.7.1.156). Catalysed by adenosylcobinamide kinase / adenosylcobinamide-phosphate guanylyltransferase: Amet_3623. Alternatively: Adenosyl cobinamide + GTP <=> Adenosyl cobinamide phosphate + GDP (R06558, EC 2.7.1.156). Catalysed by adenosylcobinamide kinase / adenosylcobinamide-phosphate guanylyltransferase: Amet_3623.
Alternative to steps 3-4: Adenosyl cobyrinate hexaamide <=> Adenosyl cobinamide phosphate. Adenosyl cobyrinate hexaamide + D-1-Aminopropan-2-ol O-phosphate + ATP <=> Adenosyl cobinamide phosphate + ADP + Orthophosphate (R06529, EC 6.3.1.10). Catalysed by adenosylcobinamide-phosphate synthase: Amet_3615.
Step 5: Adenosyl cobinamide phosphate <=> Adenosine-GDP-cobinamide. Adenosyl cobinamide phosphate + GTP <=> Adenosine-GDP-cobinamide + Diphosphate (R05222, EC 2.7.7.62). Catalysed by adenosylcobinamide kinase / adenosylcobinamide-phosphate guanylyltransferase: Amet_3623.
Step 6: New starting compound: Dimethylbenzimidazole <=> N1-(5-Phospho-alpha-D-ribosyl)-5,6-dimethylbenzimidazole. Nicotinate D-ribonucleotide + Dimethylbenzimidazole <=> Nicotinate + N1-(5-Phospho-alpha-D-ribosyl)-5,6-dimethylbenzimidazole + H+ (R04148, EC 2.4.2.21). Catalysed by nicotinate-nucleotide--dimethylbenzimidazole phosphoribosyltransferase: Amet_0464.
Step 7: N1-(5-Phospho-alpha-D-ribosyl)-5,6-dimethylbenzimidazole <=> alpha-Ribazole. N1-(5-Phospho-alpha-D-ribosyl)-5,6-dimethylbenzimidazole + H2O <=> alpha-Ribazole + Orthophosphate (R04594, EC 3.1.3.73). Catalysed by alpha-ribazole phosphatase: Amet_3620.
Step 8: Adenosine-GDP-cobinamide + alpha-Ribazole <=> Cobamide coenzyme. Cobamide coenzyme + GMP <=> Adenosine-GDP-cobinamide + alpha-Ribazole (R05223, EC 2.7.8.26). Catalysed by adenosylcobinamide-GDP ribazoletransferase: Amet_3621.

Reaction sequence 9:
Step 1: L-Aspartate <=> 4-Phospho-L-aspartate. ATP + L-Aspartate <=> ADP + 4-Phospho-L-aspartate (R00480, EC 2.7.2.4). Catalysed by aspartate kinase: Amet_0935, Amet_3194, Amet_3407.
Step 2: 4-Phospho-L-aspartate <=> L-Aspartate 4-semialdehyde. L-Aspartate 4-semialdehyde + Orthophosphate + NADP+ <=> 4-Phospho-L-aspartate + NADPH + H+ (R02291, EC 1.2.1.11). Catalysed by aspartate-semialdehyde dehydrogenase: Amet_3198.
Step 3: L-Aspartate 4-semialdehyde <=> (2S,4S)-4-Hydroxy-2,3,4,5-tetrahydrodipicolinate. L-Aspartate 4-semialdehyde + Pyruvate <=> (2S,4S)-4-Hydroxy-2,3,4,5-tetrahydrodipicolinate + H2O (R10147, EC 4.3.3.7). Catalysed by 4-hydroxy-tetrahydrodipicolinate synthase: Amet_0229, Amet_3197.
Step 4: (2S,4S)-4-Hydroxy-2,3,4,5-tetrahydrodipicolinate <=> 2,3,4,5-Tetrahydrodipicolinate. 2,3,4,5-Tetrahydrodipicolinate + NAD+ + H2O <=> (2S,4S)-4-Hydroxy-2,3,4,5-tetrahydrodipicolinate + NADH + H+ (R04198, EC 1.17.1.8). Catalysed by 4-hydroxy-tetrahydrodipicolinate reductase: Amet_3196. Alternatively: 2,3,4,5-Tetrahydrodipicolinate + NADP+ + H2O <=> (2S,4S)-4-Hydroxy-2,3,4,5-tetrahydrodipicolinate + NADPH + H+ (R04199, EC 1.17.1.8). Catalysed by 4-hydroxy-tetrahydrodipicolinate reductase: Amet_3196.
Step 5: 2,3,4,5-Tetrahydrodipicolinate <=> LL-2,6-Diaminoheptanedioate. LL-2,6-Diaminoheptanedioate + 2-Oxoglutarate <=> 2,3,4,5-Tetrahydrodipicolinate + L-Glutamate + H2O (R07613, EC 2.6.1.83). Catalysed by LL-diaminopimelate aminotransferase: Amet_1616.
Step 6: LL-2,6-Diaminoheptanedioate <=> meso-2,6-Diaminoheptanedioate (R02735, EC 5.1.1.7). Catalysed by diaminopimelate epimerase: Amet_2793.
Step 7: meso-2,6-Diaminoheptanedioate <=> L-Lysine. meso-2,6-Diaminoheptanedioate <=> L-Lysine + CO2 (R00451, EC 4.1.1.20). Catalysed by diaminopimelate decarboxylase: Amet_1648, Amet_4337.

Reaction sequence 10:
Step 1: D-Fructose 6-phosphate <=> D-Glucosamine 6-phosphate. L-Glutamine + D-Fructose 6-phosphate <=> L-Glutamate + D-Glucosamine 6-phosphate (R00768, EC 2.6.1.16). Catalysed by glutamine---fructose-6-phosphate transaminase (isomerizing): Amet_4299.
Step 2: D-Glucosamine 6-phosphate <=> alpha-D-Glucosamine 1-phosphate. alpha-D-Glucosamine 1-phosphate <=> D-Glucosamine 6-phosphate (R02060, EC 5.4.2.10). Catalysed by phosphoglucosamine mutase: Amet_4300.
Step 3: alpha-D-Glucosamine 1-phosphate <=> N-Acetyl-alpha-D-glucosamine 1-phosphate. Acetyl-CoA + alpha-D-Glucosamine 1-phosphate <=> CoA + N-Acetyl-alpha-D-glucosamine 1-phosphate (R05332, EC 2.3.1.157). Catalysed by bifunctional UDP-N-acetylglucosamine pyrophosphorylase / glucosamine-1-phosphate N-acetyltransferase: Amet_0156.
Step 4: N-Acetyl-alpha-D-glucosamine 1-phosphate <=> UDP-N-acetyl-alpha-D-glucosamine. UTP + N-Acetyl-alpha-D-glucosamine 1-phosphate <=> Diphosphate + UDP-N-acetyl-alpha-D-glucosamine (R00416, EC 2.7.7.23). Catalysed by bifunctional UDP-N-acetylglucosamine pyrophosphorylase / glucosamine-1-phosphate N-acetyltransferase: Amet_0156.
Step 5: UDP-N-acetyl-alpha-D-glucosamine <=> UDP-N-acetyl-3-(1-carboxyvinyl)-D-glucosamine. Phosphoenolpyruvate + UDP-N-acetyl-alpha-D-glucosamine <=> UDP-N-acetyl-3-(1-carboxyvinyl)-D-glucosamine + Orthophosphate (R00660, EC 2.5.1.7). Catalysed by UDP-N-acetylglucosamine 1-carboxyvinyltransferase: Amet_0358, Amet_2878, Amet_4753.
Step 6: UDP-N-acetyl-3-(1-carboxyvinyl)-D-glucosamine <=> UDP-N-acetylmuramate. UDP-N-acetylmuramate + NAD+ <=> UDP-N-acetyl-3-(1-carboxyvinyl)-D-glucosamine + NADH + H+ (R03191, EC 1.3.1.98). Catalysed by UDP-N-acetylmuramate dehydrogenase: Amet_4093. Alternatively: UDP-N-acetylmuramate + NADP+ <=> UDP-N-acetyl-3-(1-carboxyvinyl)-D-glucosamine + NADPH + H+ (R03192, EC 1.3.1.98). Catalysed by UDP-N-acetylmuramate dehydrogenase: Amet_4093.

Reaction sequence 11:
Step 1: Chorismate <=> Anthranilate. Chorismate + Ammonia <=> Anthranilate + Pyruvate + H2O (R00985, EC 4.1.3.27). Catalysed by anthranilate synthase component I: Amet_1077; anthranilate synthase component II: Amet_1078. Alternatively: Chorismate + L-Glutamine <=> Anthranilate + Pyruvate + L-Glutamate (R00986, EC 4.1.3.27). Catalysed by anthranilate synthase component I: Amet_1077; anthranilate synthase component II: Amet_1078.
Step 2: Anthranilate <=> N-(5-Phospho-D-ribosyl)anthranilate. N-(5-Phospho-D-ribosyl)anthranilate + Diphosphate <=> Anthranilate + 5-Phospho-alpha-D-ribose 1-diphosphate (R01073, EC 2.4.2.18). Catalysed by anthranilate phosphoribosyltransferase: Amet_1079.
Step 3: N-(5-Phospho-D-ribosyl)anthranilate <=> 1-(2-Carboxyphenylamino)-1-deoxy-D-ribulose 5-phosphate (R03509, EC 5.3.1.24). Catalysed by phosphoribosylanthranilate isomerase: Amet_1081.
Step 4: 1-(2-Carboxyphenylamino)-1-deoxy-D-ribulose 5-phosphate <=> Indoleglycerol phosphate. 1-(2-Carboxyphenylamino)-1-deoxy-D-ribulose 5-phosphate <=> Indoleglycerol phosphate + CO2 + H2O (R03508, EC 4.1.1.48). Catalysed by indole-3-glycerol phosphate synthase: Amet_1080.

The pathway described above: Metabolic pathways - Alkaliphilus metalliredigens
KEGG pathway amt01100
Class: Pathway map
